# Nucleotide metabolism - Prochlorococcus marinus MIT 9301
KEGG pathway pmg01232
Organism: Prochlorococcus marinus MIT 9301 (Prokaryotes > Bacteria > Cyanobacteriota > Prochlorococcus)
Genes are placed on KEGG's reference pathway by orthology. The organism may not use every step.
Class: Pathway map

## Guanine ribonucleotide biosynthesis, IMP => GDP,GTP (module M00050, complete in this genome)
Step 1: IMP => Xanthosine 5'-phosphate. IMP + NAD+ + H2O <=> Xanthosine 5'-phosphate + NADH + H+ (R01130, EC 1.1.1.205). Catalysed by IMP dehydrogenase: guaB (P9301_11681).
Step 2: Xanthosine 5'-phosphate => GMP. ATP + Xanthosine 5'-phosphate + Ammonia <=> AMP + Diphosphate + GMP (R01230, EC 6.3.5.2). Catalysed by GMP synthase (glutamine-hydrolysing): P9301_00361. Alternatively: ATP + Xanthosine 5'-phosphate + L-Glutamine + H2O <=> AMP + Diphosphate + GMP + L-Glutamate (R01231, EC 6.3.5.2). Catalysed by GMP synthase (glutamine-hydrolysing): P9301_00361.
Step 3: GMP <=> GDP. ATP + GMP <=> ADP + GDP (R00332, EC 2.7.4.8). Catalysed by guanylate kinase: gmk (P9301_04921).
Step 4: GDP <=> GTP. ATP + GDP <=> ADP + GTP (R00330, EC 2.7.4.6). Catalysed by nucleoside-diphosphate kinase: ndk (P9301_00491).

## Pyrimidine ribonucleotide biosynthesis, UMP => UDP/UTP,CDP/CTP (module M00052, complete in this genome)
Step 1: UMP <=> UDP. ATP + UMP <=> ADP + UDP (R00158, EC 2.7.4.22). Catalysed by uridylate kinase: pyrH (P9301_05481).
Step 2: UDP <=> UTP. ATP + UDP <=> ADP + UTP (R00156, EC 2.7.4.6). Catalysed by nucleoside-diphosphate kinase: ndk.
Step 3: UTP => CTP. ATP + UTP + Ammonia <=> ADP + Orthophosphate + CTP (R00571, EC 6.3.4.2). Catalysed by CTP synthase: pyrG (P9301_18801). Alternatively: ATP + UTP + L-Glutamine + H2O <=> ADP + Orthophosphate + CTP + L-Glutamate (R00573, EC 6.3.4.2). Catalysed by CTP synthase: pyrG.
Step 4: CTP <=> CDP. ATP + CDP <=> ADP + CTP (R00570, EC 2.7.4.6). Catalysed by nucleoside-diphosphate kinase: ndk.

## Adenine ribonucleotide biosynthesis, IMP => ADP,ATP (module M00049, complete in this genome)
Step 1: IMP => N6-(1,2-Dicarboxyethyl)-AMP. GTP + IMP + L-Aspartate <=> GDP + Orthophosphate + N6-(1,2-Dicarboxyethyl)-AMP (R01135, EC 6.3.4.4). Catalysed by adenylosuccinate synthase: purA (P9301_05331).
Step 2: N6-(1,2-Dicarboxyethyl)-AMP => AMP. N6-(1,2-Dicarboxyethyl)-AMP <=> Fumarate + AMP (R01083, EC 4.3.2.2). Catalysed by adenylosuccinate lyase: purB (P9301_16551).
Step 3: AMP <=> ADP. ATP + AMP <=> 2 ADP (R00127, EC 2.7.4.3). Catalysed by adenylate kinase: adk (P9301_17301).
Step 4: ADP <=> ATP. ATP + NDP <=> ADP + Nucleoside triphosphate (R00331, EC 2.7.4.6). Catalysed by nucleoside-diphosphate kinase: ndk.

## Deoxyribonucleotide biosynthesis, ADP/GDP/CDP/UDP => dATP/dGTP/dCTP/dUTP (module M00053, partly present)
Step 1: ADP => dADP. Reaction R02017. No gene is listed for this step.
Step 2: dADP <=> dATP. ATP + dADP <=> ADP + dATP (R01137, EC 2.7.4.6). Catalysed by nucleoside-diphosphate kinase: ndk.
Step 3: New starting compound: GDP => dGDP. Reaction R02019. No gene is listed for this step.
Step 4: dGDP <=> dGTP. ATP + dGDP <=> ADP + dGTP (R01857, EC 2.7.4.6). Catalysed by nucleoside-diphosphate kinase: ndk.
Step 5: New starting compound: CDP => dCDP. Reaction R02024. No gene is listed for this step.
Step 6: dCDP <=> dCTP. ATP + dCDP <=> ADP + dCTP (R02326, EC 2.7.4.6). Catalysed by nucleoside-diphosphate kinase: ndk.
Step 7: New starting compound: UDP <=> dUDP. Reaction R02018. No gene is listed for this step.
Step 8: dUDP <=> dUTP. ATP + dUDP <=> ADP + dUTP (R02331, EC 2.7.4.6). Catalysed by nucleoside-diphosphate kinase: ndk.

## Pyrimidine deoxyribonucleotide biosynthesis, UDP => dTTP (module M00938, partly present)
Step 1: UDP <=> dUDP. Reaction R02018. No gene is listed for this step.
Step 2: dUDP <=> dUTP. Reaction R02331 (ndk), as in step 8 of module M00053.
Step 3: dUTP => dUMP. Reaction R02100. No gene is listed for this step.
Step 4: dUMP => dTMP. 5,10-Methylenetetrahydrofolate + dUMP + NADPH + H+ <=> Tetrahydrofolate + dTMP + NADP+ (R06613, EC 2.1.1.148). Catalysed by thymidylate synthase (FAD): thy1 (P9301_02661).
Step 5: dTMP => dTDP. ATP + dTMP <=> ADP + dTDP (R02094, EC 2.7.4.9). Catalysed by dTMP kinase: tmk (P9301_01491).
Step 6: dTDP <=> dTTP. ATP + dTDP <=> ADP + dTTP (R02093, EC 2.7.4.6). Catalysed by nucleoside-diphosphate kinase: ndk.

## Adenine ribonucleotide degradation, AMP => Urate (module M00958, partly present)
Step 1: AMP => IMP. Reaction R00181. No gene is listed for this step.
Step 2: IMP => Inosine. IMP + H2O <=> Inosine + Orthophosphate (R01126, EC 3.1.3.5). Catalysed by 5'/3'-nucleotidase: surE (P9301_14561).
Step 3: From the substrate of step 1: AMP => Adenosine. AMP + H2O <=> Adenosine + Orthophosphate (R00183, EC 3.1.3.5). Catalysed by 5'/3'-nucleotidase: surE.
Step 4: Adenosine => Inosine. Adenosine + H2O <=> Inosine + Ammonia (R01560, EC 3.5.4.4). Catalysed by purine-nucleoside/S-methyl-5'-thioadenosine phosphorylase / adenosine deaminase: P9301_05541.
Step 5: Inosine <=> Hypoxanthine. Inosine + Orthophosphate <=> Hypoxanthine + alpha-D-Ribose 1-phosphate (R01863, EC 2.4.2.1). Catalysed by purine-nucleoside/S-methyl-5'-thioadenosine phosphorylase / adenosine deaminase: P9301_05541.
Step 6: Hypoxanthine => Xanthine. Reaction R01768 or R01769. No gene is listed for this step.
Step 7: Xanthine => Urate. Reaction R02103 or R02107. No gene is listed for this step.

## Guanine ribonucleotide degradation, GMP => Urate (module M00959, partly present)
Step 1: GMP => Guanosine. GMP + H2O <=> Guanosine + Orthophosphate (R01227, EC 3.1.3.5). Catalysed by 5'/3'-nucleotidase: surE.
Step 2: Guanosine <=> Guanine. Guanosine + Orthophosphate <=> Guanine + alpha-D-Ribose 1-phosphate (R02147, EC 2.4.2.1). Catalysed by purine-nucleoside/S-methyl-5'-thioadenosine phosphorylase / adenosine deaminase: P9301_05541.
Step 3: Guanine => Xanthine. Reaction R01676. No gene is listed for this step.
Step 4: Xanthine => Urate. Reaction R02103 or R02107. No gene is listed for this step.

## Further reactions
  Adenine <=> AMP. AMP + Diphosphate <=> Adenine + 5-Phospho-alpha-D-ribose 1-diphosphate (R00190, EC 2.4.2.7). Catalysed by adenine phosphoribosyltransferase: apt (P9301_14411).
  dGMP => Deoxyguanosine. dGMP + H2O <=> Deoxyguanosine + Orthophosphate (R01968, EC 3.1.3.5). Catalysed by 5'/3'-nucleotidase: surE.
  dGMP <=> dGDP. ATP + dGMP <=> ADP + dGDP (R02090, EC 2.7.4.8). Catalysed by guanylate kinase: gmk.
  Cytosine => Uracil. Cytosine + H2O <=> Uracil + Ammonia (R00974, EC 3.5.4.1). Catalysed by cytosine/creatinine deaminase: codA (P9301_14901).
  Uracil => UMP. UMP + Diphosphate <=> Uracil + 5-Phospho-alpha-D-ribose 1-diphosphate (R00966, EC 2.4.2.9). Catalysed by uracil phosphoribosyltransferase: upp (P9301_08361); pyrimidine operon attenuation protein / uracil phosphoribosyltransferase: pyrR (P9301_16231).
  UMP => Uridine. UMP + H2O <=> Uridine + Orthophosphate (R00963, EC 3.1.3.5). Catalysed by 5'/3'-nucleotidase: surE.
  Uridine => UMP. ATP + Uridine <=> ADP + UMP (R00964, EC 2.7.1.48). Catalysed by uridine kinase: P9301_10701.
  Uridine => UMP. GTP + Uridine <=> GDP + UMP (R00968, EC 2.7.1.48). Catalysed by uridine kinase: P9301_10701.
  CMP => Cytidine. CMP + H2O <=> Cytidine + Orthophosphate (R00511, EC 3.1.3.5). Catalysed by 5'/3'-nucleotidase: surE.
  Cytidine => CMP. ATP + Cytidine <=> ADP + CMP (R00513, EC 2.7.1.48). Catalysed by uridine kinase: P9301_10701.
  CMP <=> CDP. ATP + CMP <=> ADP + CDP (R00512, EC 2.7.4.25). Catalysed by pantoate ligase / CMP/dCMP kinase: cmk (P9301_17821).
  Cytidine => CMP. GTP + Cytidine <=> GDP + CMP (R00517, EC 2.7.1.48). Catalysed by uridine kinase: P9301_10701.
  dUMP => dUDP. ATP + dUMP <=> ADP + dUDP (R02098, EC 2.7.4.9). Catalysed by dTMP kinase: tmk.
  dUMP => Deoxyuridine. dUMP + H2O <=> Deoxyuridine + Orthophosphate (R02102, EC 3.1.3.5). Catalysed by 5'/3'-nucleotidase: surE.
  dCMP => Deoxycytidine. dCMP + H2O <=> Deoxycytidine + Orthophosphate (R01664, EC 3.1.3.5). Catalysed by 5'/3'-nucleotidase: surE.
  dCMP <=> dCDP. ATP + dCMP <=> ADP + dCDP (R01665, EC 2.7.4.25). Catalysed by pantoate ligase / CMP/dCMP kinase: cmk.
  dCTP => dUTP. dCTP + H2O <=> dUTP + Ammonia (R02325, EC 3.5.4.13). Catalysed by dCTP deaminase: dcd (P9301_02671).
  dTMP => Thymidine. dTMP + H2O <=> Thymidine + Orthophosphate (R01569, EC 3.1.3.5). Catalysed by 5'/3'-nucleotidase: surE.
  dTTP => dTMP. dTTP + H2O <=> dTMP + Diphosphate (R11323, EC 3.6.1.-). Catalysed by nucleoside triphosphate pyrophosphatase: maf (P9301_13511).
  Adenosine <=> Adenine. Adenosine + Orthophosphate <=> Adenine + alpha-D-Ribose 1-phosphate (R01561, EC 2.4.2.1). Catalysed by purine-nucleoside/S-methyl-5'-thioadenosine phosphorylase / adenosine deaminase: P9301_05541.
  Xanthosine 5'-phosphate => Xanthosine. Xanthosine 5'-phosphate + H2O <=> Xanthosine + Orthophosphate (R02719, EC 3.1.3.5). Catalysed by 5'/3'-nucleotidase: surE.
  ATP => dATP. dATP + Thioredoxin disulfide + H2O <=> ATP + Thioredoxin (R02014, EC 1.17.4.2). Catalysed by ribonucleotide reductase, class II: nrdJ (P9301_07141).
  GTP => dGTP. dGTP + Thioredoxin disulfide + H2O <=> GTP + Thioredoxin (R02020, EC 1.17.4.2). Catalysed by ribonucleotide reductase, class II: nrdJ.
  UTP => UMP. UTP + H2O <=> UMP + Diphosphate (R00662, EC 3.6.1.-). Catalysed by nucleoside triphosphate pyrophosphatase: maf.
  UTP => dUTP. dUTP + Thioredoxin disulfide + H2O <=> UTP + Thioredoxin (R02023, EC 1.17.4.2). Catalysed by ribonucleotide reductase, class II: nrdJ.
  CTP => CMP. CTP + H2O <=> CMP + Diphosphate (R00515, EC 3.6.1.-). Catalysed by nucleoside triphosphate pyrophosphatase: maf.
  CTP => dCTP. dCTP + Thioredoxin disulfide + H2O <=> CTP + Thioredoxin (R02022, EC 1.17.4.2). Catalysed by ribonucleotide reductase, class II: nrdJ.
  XTP => Xanthosine 5'-phosphate. XTP + H2O <=> Xanthosine 5'-phosphate + Diphosphate (R02720, EC 3.6.1.66). Catalysed by XTP/dITP diphosphohydrolase: P9301_03031.
  dIDP <=> dITP. ATP + dIDP <=> ADP + dITP (R03530, EC 2.7.4.6). Catalysed by nucleoside-diphosphate kinase: ndk.
  dITP => 2'-Deoxyinosine 5'-phosphate. dITP + H2O <=> 2'-Deoxyinosine 5'-phosphate + Diphosphate (R03531, EC 3.6.1.66). Catalysed by XTP/dITP diphosphohydrolase: P9301_03031.
  2'-Deoxyinosine 5'-phosphate => Deoxyinosine. 2'-Deoxyinosine 5'-phosphate + H2O <=> Deoxyinosine + Orthophosphate (R12958, EC 3.1.3.5). Catalysed by 5'/3'-nucleotidase: surE.
  IDP <=> ITP. ATP + IDP <=> ADP + ITP (R00722, EC 2.7.4.6). Catalysed by nucleoside-diphosphate kinase: ndk.
  dAMP <=> dADP. ATP + dAMP <=> ADP + dADP (R01547, EC 2.7.4.3). Catalysed by adenylate kinase: adk.
  dAMP => Deoxyadenosine. dAMP + H2O <=> Deoxyadenosine + Orthophosphate (R02088, EC 3.1.3.5). Catalysed by 5'/3'-nucleotidase: surE.

## Modules complete in this genome
  Adenine ribonucleotide biosynthesis, IMP => ADP,ATP (M00049)
  Guanine ribonucleotide biosynthesis, IMP => GDP,GTP (M00050)
  Pyrimidine ribonucleotide biosynthesis, UMP => UDP/UTP,CDP/CTP (M00052)
